Pathway: Nucleotide metabolism - Armigeres subalbatus
KEGG pathway asua01232
Organism: Armigeres subalbatus (Eukaryotes > Animals > Insects > Diptera)
Genes are placed on KEGG's reference pathway by orthology. The organism may not use every step.
Class: Pathway map

## Deoxyribonucleotide biosynthesis, ADP/GDP/CDP/UDP => dATP/dGTP/dCTP/dUTP (module M00053, complete in this genome)
Step 1: ADP => dADP. dADP + Thioredoxin disulfide + H2O <=> Thioredoxin + ADP (R02017, EC 1.17.4.1). Catalysed by ribonucleoside-diphosphate reductase subunit M1: RnrL (134212281); ribonucleoside-diphosphate reductase subunit M2: RnrS (134211246).
Step 2: dADP <=> dATP. ATP + dADP <=> ADP + dATP (R01137, EC 2.7.4.6). Catalysed by nucleoside-diphosphate kinase: awd (134210633), nmdyn-D7 (134215985), 134227375.
Step 3: New starting compound: GDP => dGDP. dGDP + Thioredoxin disulfide + H2O <=> GDP + Thioredoxin (R02019, EC 1.17.4.1). Catalysed by ribonucleoside-diphosphate reductase subunit M1: RnrL; ribonucleoside-diphosphate reductase subunit M2: RnrS.
Step 4: dGDP <=> dGTP. ATP + dGDP <=> ADP + dGTP (R01857, EC 2.7.4.6). Catalysed by nucleoside-diphosphate kinase: awd, nmdyn-D7, 134227375.
Step 5: New starting compound: CDP => dCDP. dCDP + Thioredoxin disulfide + H2O <=> Thioredoxin + CDP (R02024, EC 1.17.4.1). Catalysed by ribonucleoside-diphosphate reductase subunit M1: RnrL; ribonucleoside-diphosphate reductase subunit M2: RnrS.
Step 6: dCDP <=> dCTP. ATP + dCDP <=> ADP + dCTP (R02326, EC 2.7.4.6). Catalysed by nucleoside-diphosphate kinase: awd, nmdyn-D7, 134227375.
Step 7: New starting compound: UDP <=> dUDP. dUDP + Thioredoxin disulfide + H2O <=> Thioredoxin + UDP (R02018, EC 1.17.4.1). Catalysed by ribonucleoside-diphosphate reductase subunit M1: RnrL; ribonucleoside-diphosphate reductase subunit M2: RnrS.
Step 8: dUDP <=> dUTP. ATP + dUDP <=> ADP + dUTP (R02331, EC 2.7.4.6). Catalysed by nucleoside-diphosphate kinase: awd, nmdyn-D7, 134227375.

## Adenine ribonucleotide degradation, AMP => Urate (module M00958, complete in this genome)
Step 1: AMP => IMP. AMP + H2O <=> IMP + Ammonia (R00181, EC 3.5.4.6). Catalysed by AMP deaminase: 134207650.
Step 2: IMP => Inosine. IMP + H2O <=> Inosine + Orthophosphate (R01126, EC 3.1.3.5). Catalysed by 5'-nucleotidase: Nt5b (134207766), 134218363; 5'-nucleotidase: 134227996.
Step 3: From the substrate of step 1: AMP => Adenosine. AMP + H2O <=> Adenosine + Orthophosphate (R00183, EC 3.1.3.5). Catalysed by 5'-nucleotidase: Nt5b, 134218363; 5'-nucleotidase: 134227996.
Step 4: Adenosine => Inosine. Adenosine + H2O <=> Inosine + Ammonia (R01560, EC 3.5.4.4). Catalysed by adenosine deaminase CECR1: 134208135, 134215110, 134215111.
Step 5: Inosine <=> Hypoxanthine. Inosine + Orthophosphate <=> Hypoxanthine + alpha-D-Ribose 1-phosphate (R01863, EC 2.4.2.1). Catalysed by purine-nucleoside phosphorylase: 134214199.
Step 6: Hypoxanthine => Xanthine. Hypoxanthine + NAD+ + H2O <=> Xanthine + NADH + H+ (R01768, EC 1.17.1.4). Catalysed by xanthine dehydrogenase/oxidase: 134208732, 134211342, 134211344, 134211345, 134211347, 134211350, ry (134213669), 134213671, 134215572, 134215573, 134215575, 134215576. Alternatively: Hypoxanthine + Oxygen + H2O <=> Xanthine + Hydrogen peroxide (R01769, EC 1.17.3.2). Catalysed by xanthine dehydrogenase/oxidase: 134208732, 134211342, 134211344, 134211345, 134211347, 134211350, ry, 134213671, 134215572, 134215573, 134215575, 134215576.
Step 7: Xanthine => Urate. Xanthine + NAD+ + H2O <=> Urate + NADH + H+ (R02103, EC 1.17.1.4). Catalysed by xanthine dehydrogenase/oxidase: 134208732, 134211342, 134211344, 134211345, 134211347, 134211350, ry, 134213671, 134215572, 134215573, 134215575, 134215576. Alternatively: Xanthine + H2O + Oxygen <=> Urate + Hydrogen peroxide (R02107, EC 1.17.3.2). Catalysed by xanthine dehydrogenase/oxidase: 134208732, 134211342, 134211344, 134211345, 134211347, 134211350, ry, 134213671, 134215572, 134215573, 134215575, 134215576.

## Pyrimidine deoxyribonucleotide biosynthesis, UDP => dTTP (module M00938, complete in this genome)
Step 1: UDP <=> dUDP. Reaction R02018 (RnrL, RnrS), as in step 7 of module M00053.
Step 2: dUDP <=> dUTP. Reaction R02331 (awd, nmdyn-D7, 134227375), as in step 8 of module M00053.
Step 3: dUTP => dUMP. dUTP + H2O <=> dUMP + Diphosphate (R02100, EC 3.6.1.23). Catalysed by dUTP diphosphatase: dUTPase (134212414).
Step 4: dUMP => dTMP. dUMP + 5,10-Methylenetetrahydrofolate <=> Dihydrofolate + dTMP (R02101, EC 2.1.1.45). Catalysed by thymidylate synthase: 134219141.
Step 5: dTMP => dTDP. ATP + dTMP <=> ADP + dTDP (R02094, EC 2.7.4.9). Catalysed by dTMP kinase: 134215266.
Step 6: dTDP <=> dTTP. ATP + dTDP <=> ADP + dTTP (R02093, EC 2.7.4.6). Catalysed by nucleoside-diphosphate kinase: awd, nmdyn-D7, 134227375.

## Adenine ribonucleotide biosynthesis, IMP => ADP,ATP (module M00049, complete in this genome)
Step 1: IMP => N6-(1,2-Dicarboxyethyl)-AMP. GTP + IMP + L-Aspartate <=> GDP + Orthophosphate + N6-(1,2-Dicarboxyethyl)-AMP (R01135, EC 6.3.4.4). Catalysed by adenylosuccinate synthase: Adss (134205047).
Step 2: N6-(1,2-Dicarboxyethyl)-AMP => AMP. N6-(1,2-Dicarboxyethyl)-AMP <=> Fumarate + AMP (R01083, EC 4.3.2.2). Catalysed by adenylosuccinate lyase: 134219710.
Step 3: AMP <=> ADP. ATP + AMP <=> 2 ADP (R00127, EC 2.7.4.3). Catalysed by adenylate kinase: Ak1 (134213293), Ak2 (134217966), 134219870; adenylate kinase: 134203597, 134216771. Alternatively: Nucleoside triphosphate + AMP <=> NDP + ADP (R00333, EC 2.7.4.10). Catalysed by nucleoside-triphosphate--adenylate kinase: Ak3 (134216446).
Step 4: ADP <=> ATP. ATP + NDP <=> ADP + Nucleoside triphosphate (R00331, EC 2.7.4.6). Catalysed by nucleoside-diphosphate kinase: awd, nmdyn-D7, 134227375.

## Guanine ribonucleotide biosynthesis, IMP => GDP,GTP (module M00050, complete in this genome)
Step 1: IMP => Xanthosine 5'-phosphate. IMP + NAD+ + H2O <=> Xanthosine 5'-phosphate + NADH + H+ (R01130, EC 1.1.1.205). Catalysed by IMP dehydrogenase: ras (134226765).
Step 2: Xanthosine 5'-phosphate => GMP. ATP + Xanthosine 5'-phosphate + Ammonia <=> AMP + Diphosphate + GMP (R01230, EC 6.3.5.2). Catalysed by GMP synthase (glutamine-hydrolysing): bur (134212264). Alternatively: ATP + Xanthosine 5'-phosphate + L-Glutamine + H2O <=> AMP + Diphosphate + GMP + L-Glutamate (R01231, EC 6.3.5.2). Catalysed by GMP synthase (glutamine-hydrolysing): bur.
Step 3: GMP <=> GDP. ATP + GMP <=> ADP + GDP (R00332, EC 2.7.4.8). Catalysed by guanylate kinase: 134224985.
Step 4: GDP <=> GTP. ATP + GDP <=> ADP + GTP (R00330, EC 2.7.4.6). Catalysed by nucleoside-diphosphate kinase: awd, nmdyn-D7, 134227375.

## Pyrimidine ribonucleotide biosynthesis, UMP => UDP/UTP,CDP/CTP (module M00052, complete in this genome)
Step 1: UMP <=> UDP. ATP + UMP <=> ADP + UDP (R00158, EC 2.7.4.14). Catalysed by UMP-CMP kinase: Dak1 (134219427).
Step 2: UDP <=> UTP. ATP + UDP <=> ADP + UTP (R00156, EC 2.7.4.6). Catalysed by nucleoside-diphosphate kinase: awd, nmdyn-D7, 134227375.
Step 3: UTP => CTP. ATP + UTP + Ammonia <=> ADP + Orthophosphate + CTP (R00571, EC 6.3.4.2). Catalysed by CTP synthase: Ctps (134212436). Alternatively: ATP + UTP + L-Glutamine + H2O <=> ADP + Orthophosphate + CTP + L-Glutamate (R00573, EC 6.3.4.2). Catalysed by CTP synthase: Ctps.
Step 4: CTP <=> CDP. ATP + CDP <=> ADP + CTP (R00570, EC 2.7.4.6). Catalysed by nucleoside-diphosphate kinase: awd, nmdyn-D7, 134227375.

## Guanine ribonucleotide degradation, GMP => Urate (module M00959, complete in this genome)
Step 1: GMP => Guanosine. GMP + H2O <=> Guanosine + Orthophosphate (R01227, EC 3.1.3.5). Catalysed by 5'-nucleotidase: Nt5b, 134218363; 5'-nucleotidase: 134227996.
Step 2: Guanosine <=> Guanine. Guanosine + Orthophosphate <=> Guanine + alpha-D-Ribose 1-phosphate (R02147, EC 2.4.2.1). Catalysed by purine-nucleoside phosphorylase: 134214199.
Step 3: Guanine => Xanthine. Guanine + H2O <=> Xanthine + Ammonia (R01676, EC 3.5.4.3). Catalysed by guanine deaminase: DhpD (134208137).
Step 4: Xanthine => Urate. Reaction R02103 (134208732, 134211342, 134211344, 134211345, 134211347, 134211350, ry, 134213671, 134215572, 134215573, 134215575, 134215576), as in step 7 of module M00958. Alternatively: Reaction R02107 (134208732, 134211342, 134211344, 134211345, 134211347, 134211350, ry, 134213671, 134215572, 134215573, 134215575, 134215576), as in step 7 of module M00958.

## Further reactions
  Adenine <=> AMP. AMP + Diphosphate <=> Adenine + 5-Phospho-alpha-D-ribose 1-diphosphate (R00190, EC 2.4.2.7). Catalysed by adenine phosphoribosyltransferase: Aprt (134214010).
  GDP => GMP. GDP + H2O <=> GMP + Orthophosphate (R00328, EC 3.6.1.6). Catalysed by ectonucleoside triphosphate diphosphohydrolase 5/6: NTPase (134213125); soluble calcium-activated nucleotidase 1: 134222058, 134227830.
  Deoxyguanosine => dGMP. ATP + Deoxyguanosine <=> ADP + dGMP (R01967, EC 2.7.1.145). Catalysed by deoxynucleoside kinase: 134205313.
  dGMP => Deoxyguanosine. dGMP + H2O <=> Deoxyguanosine + Orthophosphate (R01968, EC 3.1.3.5, 3.1.3.89). Catalysed by 5'-nucleotidase: Nt5b, 134218363; 5'-deoxynucleotidase: 134211878; 5'-nucleotidase: 134227996.
  Deoxyguanosine <=> Guanine. Deoxyguanosine + Orthophosphate <=> Guanine + 2-Deoxy-D-ribose 1-phosphate (R01969, EC 2.4.2.1). Catalysed by purine-nucleoside phosphorylase: 134214199.
  dGMP <=> dGDP. ATP + dGMP <=> ADP + dGDP (R02090, EC 2.7.4.8). Catalysed by guanylate kinase: 134224985.
  UMP => Uridine. UMP + H2O <=> Uridine + Orthophosphate (R00963, EC 3.1.3.5). Catalysed by 5'-nucleotidase: Nt5b, 134218363; 5'-nucleotidase: 134227996.
  Uridine => UMP. ATP + Uridine <=> ADP + UMP (R00964, EC 2.7.1.48). Catalysed by uridine kinase: 134211713, Uck (134224708).
  Uridine => UMP. GTP + Uridine <=> GDP + UMP (R00968, EC 2.7.1.48). Catalysed by uridine kinase: 134211713, Uck.
  Uridine <=> Uracil. Uridine + Orthophosphate <=> Uracil + alpha-D-Ribose 1-phosphate (R01876, EC 2.4.2.3). Catalysed by uridine phosphorylase: 134207759.
  CMP => Cytidine. CMP + H2O <=> Cytidine + Orthophosphate (R00511, EC 3.1.3.5, 3.1.3.91). Catalysed by 5'-nucleotidase: Nt5b, 134218363; 5'-nucleotidase: 134227996; 7-methylguanosine nucleotidase: cN-IIIB (134223230).
  Cytidine => CMP. ATP + Cytidine <=> ADP + CMP (R00513, EC 2.7.1.48). Catalysed by uridine kinase: 134211713, Uck.
  CMP <=> CDP. ATP + CMP <=> ADP + CDP (R00512, EC 2.7.4.14). Catalysed by UMP-CMP kinase: Dak1.
  Cytidine => CMP. GTP + Cytidine <=> GDP + CMP (R00517, EC 2.7.1.48). Catalysed by uridine kinase: 134211713, Uck.
  Cytidine => Uridine. Cytidine + H2O <=> Uridine + Ammonia (R01878, EC 3.5.4.5). Catalysed by cytidine deaminase: 134213837.
  dCMP => dUMP. dCMP + H2O <=> dUMP + Ammonia (R01663, EC 3.5.4.12). Catalysed by dCMP deaminase: 134217486.
  dUMP => dUDP. ATP + dUMP <=> ADP + dUDP (R02098, EC 2.7.4.9). Catalysed by dTMP kinase: 134215266.
  dUMP => Deoxyuridine. dUMP + H2O <=> Deoxyuridine + Orthophosphate (R02102, EC 3.1.3.5, 3.1.3.89). Catalysed by 5'-nucleotidase: Nt5b, 134218363; 5'-deoxynucleotidase: 134211878; 5'-nucleotidase: 134227996.
  Deoxyuridine => dUMP. ATP + Deoxyuridine <=> ADP + dUMP (R02099, EC 2.7.1.145). Catalysed by deoxynucleoside kinase: 134205313.
  dCMP => Deoxycytidine. dCMP + H2O <=> Deoxycytidine + Orthophosphate (R01664, EC 3.1.3.5, 3.1.3.89). Catalysed by 5'-nucleotidase: Nt5b, 134218363; 5'-deoxynucleotidase: 134211878; 5'-nucleotidase: 134227996.
  Deoxycytidine => dCMP. ATP + Deoxycytidine <=> ADP + dCMP (R01666, EC 2.7.1.145). Catalysed by deoxynucleoside kinase: 134205313.
  dCMP <=> dCDP. ATP + dCMP <=> ADP + dCDP (R01665, EC 2.7.4.14). Catalysed by UMP-CMP kinase: Dak1.
  Deoxycytidine => Deoxyuridine. Deoxycytidine + H2O <=> Deoxyuridine + Ammonia (R02485, EC 3.5.4.5). Catalysed by cytidine deaminase: 134213837.
  dTMP => Thymidine. dTMP + H2O <=> Thymidine + Orthophosphate (R01569, EC 3.1.3.5, 3.1.3.89). Catalysed by 5'-nucleotidase: Nt5b, 134218363; 5'-deoxynucleotidase: 134211878; 5'-nucleotidase: 134227996.
  Thymidine => dTMP. ATP + Thymidine <=> ADP + dTMP (R01567, EC 2.7.1.145). Catalysed by deoxynucleoside kinase: 134205313.
  Adenosine <=> AMP. ATP + Adenosine <=> ADP + AMP (R00185, EC 2.7.1.20). Catalysed by adenosine kinase: Adk3 (134212261), Adk2 (134227478).
  Adenosine <=> Adenine. Adenosine + Orthophosphate <=> Adenine + alpha-D-Ribose 1-phosphate (R01561, EC 2.4.2.1). Catalysed by purine-nucleoside phosphorylase: 134214199.
  Xanthosine 5'-phosphate => Xanthosine. Xanthosine 5'-phosphate + H2O <=> Xanthosine + Orthophosphate (R02719, EC 3.1.3.5). Catalysed by 5'-nucleotidase: Nt5b, 134218363; 5'-nucleotidase: 134227996.
  Xanthosine <=> Xanthine. Xanthosine + Orthophosphate <=> Xanthine + alpha-D-Ribose 1-phosphate (R02297, EC 2.4.2.1). Catalysed by purine-nucleoside phosphorylase: 134214199.
  ATP => ADP. ATP + H2O <=> ADP + Orthophosphate (R00086, EC 3.6.1.15). Catalysed by nucleoside-triphosphatase: 134210561.
  XTP => Xanthosine 5'-phosphate. XTP + H2O <=> Xanthosine 5'-phosphate + Diphosphate (R02720, EC 3.6.1.66). Catalysed by XTP/dITP diphosphohydrolase: 134217171.
  dIDP <=> dITP. ATP + dIDP <=> ADP + dITP (R03530, EC 2.7.4.6). Catalysed by nucleoside-diphosphate kinase: awd, nmdyn-D7, 134227375.
  dITP => 2'-Deoxyinosine 5'-phosphate. dITP + H2O <=> 2'-Deoxyinosine 5'-phosphate + Diphosphate (R03531, EC 3.6.1.66). Catalysed by XTP/dITP diphosphohydrolase: 134217171.
  2'-Deoxyinosine 5'-phosphate => Deoxyinosine. 2'-Deoxyinosine 5'-phosphate + H2O <=> Deoxyinosine + Orthophosphate (R12958, EC 3.1.3.5, 3.1.3.89). Catalysed by 5'-nucleotidase: Nt5b, 134218363; 5'-deoxynucleotidase: 134211878; 5'-nucleotidase: 134227996.
  Deoxyinosine <=> Hypoxanthine. Deoxyinosine + Orthophosphate <=> Hypoxanthine + 2-Deoxy-D-ribose 1-phosphate (R02748, EC 2.4.2.1). Catalysed by purine-nucleoside phosphorylase: 134214199.
  IDP <=> ITP. ATP + IDP <=> ADP + ITP (R00722, EC 2.7.4.6). Catalysed by nucleoside-diphosphate kinase: awd, nmdyn-D7, 134227375.
  IDP => IMP. IDP + H2O <=> IMP + Orthophosphate (R00961, EC 3.6.1.6). Catalysed by ectonucleoside triphosphate diphosphohydrolase 5/6: NTPase; soluble calcium-activated nucleotidase 1: 134222058, 134227830.
  dAMP <=> dADP. ATP + dAMP <=> ADP + dADP (R01547, EC 2.7.4.3). Catalysed by adenylate kinase: Ak1, Ak2, 134219870; adenylate kinase: 134203597, 134216771.
  dAMP => Deoxyadenosine. dAMP + H2O <=> Deoxyadenosine + Orthophosphate (R02088, EC 3.1.3.5, 3.1.3.89). Catalysed by 5'-nucleotidase: Nt5b, 134218363; 5'-deoxynucleotidase: 134211878; 5'-nucleotidase: 134227996.
  Deoxyadenosine => dAMP. ATP + Deoxyadenosine <=> ADP + dAMP (R02089, EC 2.7.1.145). Catalysed by deoxynucleoside kinase: 134205313.
  Deoxyadenosine => Deoxyinosine. Deoxyadenosine + H2O <=> Deoxyinosine + Ammonia (R02556, EC 3.5.4.4). Catalysed by adenosine deaminase CECR1: 134208135, 134215110, 134215111.
  Deoxyadenosine <=> Adenine. Deoxyadenosine + Orthophosphate <=> Adenine + 2-Deoxy-D-ribose 1-phosphate (R02557, EC 2.4.2.1). Catalysed by purine-nucleoside phosphorylase: 134214199.

## Modules complete in this genome
  Adenine ribonucleotide biosynthesis, IMP => ADP,ATP (M00049)
  Guanine ribonucleotide biosynthesis, IMP => GDP,GTP (M00050)
  Pyrimidine ribonucleotide biosynthesis, UMP => UDP/UTP,CDP/CTP (M00052)
  Deoxyribonucleotide biosynthesis, ADP/GDP/CDP/UDP => dATP/dGTP/dCTP/dUTP (M00053)
  Pyrimidine deoxyribonucleotide biosynthesis, UDP => dTTP (M00938)
  Guanine ribonucleotide degradation, GMP => Urate (M00959)
  Adenine ribonucleotide degradation, AMP => Urate (M00958)
